Lipopolysaccharide biosynthesis - Burkholderia sp. JP2-270
KEGG pathway burk00540
Organism: Burkholderia sp. JP2-270 (Prokaryotes > Bacteria > Betaproteobacteria > Burkholderia)
Projected from a reference pathway through KEGG orthologs, so not all of it need apply to this organism.
Class: Metabolism > Glycan biosynthesis and metabolism

Lipopolysaccharide (LPS) is the major component of the outer membrane of Gram-negative bacteria consisting of three domains: a hydrophobic anchor called lipid A, a non-repeating core oligosaccharide (OS) and a repetitive glycan polymer called O-antigen or O-polysaccharide (O-PS). The enzymes for the biosynthesis of lipid A are well conserved among Gram-negative bacterial species. The core OS connecting lipid A with O-antigen is divided into inner and outer parts. Five core types, K-12 and R1-R4, are identified in Escherichia coli, with the common inner part composed of Kdo (ketodeoxyoctulosonic acid) and Hep (heptose) residues and the outer part made of various sugar residues. O-antigen is the most variable part used for serotyping of pathogenic Escherichia coli, where about 170 types are known. All three domains are involved in toxicity, pathogenicity, antimicrobial resistance and other activities.

KDO2-lipid A biosynthesis, Raetz pathway, LpxL-LpxM type (module M00060, partly present)
Step 1: UDP-N-acetyl-alpha-D-glucosamine => UDP-3-O-(3-hydroxytetradecanoyl)-N-acetylglucosamine. (3R)-3-Hydroxytetradecanoyl-[acyl-carrier protein] + UDP-N-acetyl-alpha-D-glucosamine <=> Acyl-carrier protein + UDP-3-O-(3-hydroxytetradecanoyl)-N-acetylglucosamine (R04567, EC 2.3.1.129). Catalysed by UDP-N-acetylglucosamine acyltransferase: DM992_10330.
Step 2: UDP-3-O-(3-hydroxytetradecanoyl)-N-acetylglucosamine => UDP-3-O-(3-hydroxytetradecanoyl)-D-glucosamine. UDP-3-O-(3-hydroxytetradecanoyl)-N-acetylglucosamine + H2O <=> UDP-3-O-(3-hydroxytetradecanoyl)-D-glucosamine + Acetate (R04587, EC 3.5.1.108). Catalysed by UDP-3-O-[3-hydroxymyristoyl] N-acetylglucosamine deacetylase: DM992_00025, DM992_01190.
Step 3: UDP-3-O-(3-hydroxytetradecanoyl)-D-glucosamine => UDP-2,3-bis(3-hydroxytetradecanoyl)glucosamine. UDP-3-O-(3-hydroxytetradecanoyl)-D-glucosamine + (3R)-3-Hydroxytetradecanoyl-[acyl-carrier protein] <=> UDP-2,3-bis(3-hydroxytetradecanoyl)glucosamine + Acyl-carrier protein (R04550, EC 2.3.1.191). Catalysed by UDP-3-O-[3-hydroxymyristoyl] glucosamine N-acyltransferase: lpxD (DM992_10320).
Step 4: UDP-2,3-bis(3-hydroxytetradecanoyl)glucosamine => Lipid X. UDP-2,3-bis(3-hydroxytetradecanoyl)glucosamine + H2O <=> UMP + Lipid X (R04549, EC 3.6.1.54). Catalysed by UDP-2,3-diacylglucosamine hydrolase: DM992_09840.
Step 5: UDP-2,3-bis(3-hydroxytetradecanoyl)glucosamine + Lipid X => Lipid A disaccharide. UDP-2,3-bis(3-hydroxytetradecanoyl)glucosamine + Lipid X <=> UDP + Lipid A disaccharide (R04606, EC 2.4.1.182). Catalysed by lipid-A-disaccharide synthase: DM992_10335.
Step 6: Lipid A disaccharide => 2,3,2'3'-Tetrakis(3-hydroxytetradecanoyl)-D-glucosaminyl-1,6-beta-D-glucosamine 1,4'-bisphosphate. ATP + Lipid A disaccharide <=> ADP + 2,3,2'3'-Tetrakis(3-hydroxytetradecanoyl)-D-glucosaminyl-1,6-beta-D-glucosamine 1,4'-bisphosphate (R04657, EC 2.7.1.130). Catalysed by tetraacyldisaccharide 4'-kinase: DM992_07240.
Step 7: 2,3,2'3'-Tetrakis(3-hydroxytetradecanoyl)-D-glucosaminyl-1,6-beta-D-glucosamine 1,4'-bisphosphate => 3-Deoxy-D-manno-octulosonyl-lipid IV(A). 2,3,2'3'-Tetrakis(3-hydroxytetradecanoyl)-D-glucosaminyl-1,6-beta-D-glucosamine 1,4'-bisphosphate + CMP-3-deoxy-D-manno-octulosonate <=> 3-Deoxy-D-manno-octulosonyl-lipid IV(A) + CMP (R04658, EC 2.4.99.12). Catalysed by 3-deoxy-D-manno-octulosonic-acid transferase: DM992_17130.
Step 8: 3-Deoxy-D-manno-octulosonyl-lipid IV(A) => KDO2-lipid IVA. 3-Deoxy-D-manno-octulosonyl-lipid IV(A) + CMP-3-deoxy-D-manno-octulosonate <=> KDO2-lipid IVA + CMP (R05074, EC 2.4.99.13). Catalysed by 3-deoxy-D-manno-octulosonic-acid transferase: DM992_17130.
Step 9: KDO2-lipid IVA => Lauroyl-KDO2-lipid IV(A). Dodecanoyl-[acyl-carrier protein] + KDO2-lipid IVA <=> Lauroyl-KDO2-lipid IV(A) + Acyl-carrier protein (R05146, EC 2.3.1.241). Catalysed by Kdo2-lipid IVA lauroyltransferase/acyltransferase: DM992_12465, DM992_04405.
Step 10: Lauroyl-KDO2-lipid IV(A) => KDO2-lipid A. Reaction R05075. No gene is listed for this step.

Further reactions
* Lipid IVB => Deacyl-lipid IVB. Lipid IVB + H2O <=> Deacyl-lipid IVB + (R)-3-Hydroxymyristic acid (R12198, EC 3.1.1.-). Catalysed by lipid A 3-O-deacylase: DM992_05810.
* 2,3,2'3'-Tetrakis(3-hydroxytetradecanoyl)-D-glucosaminyl-1,6-beta-D-glucosamine 1,4'-bisphosphate => Deacyl-lipid IVA. 2,3,2'3'-Tetrakis(3-hydroxytetradecanoyl)-D-glucosaminyl-1,6-beta-D-glucosamine 1,4'-bisphosphate + H2O <=> Deacyl-lipid IVA + (R)-3-Hydroxymyristic acid (R12199, EC 3.1.1.-). Catalysed by lipid A 3-O-deacylase: DM992_05810.
* D-Arabinose 5-phosphate => 3-Deoxy-D-manno-octulosonate 8-phosphate. 3-Deoxy-D-manno-octulosonate 8-phosphate + Orthophosphate <=> Phosphoenolpyruvate + D-Arabinose 5-phosphate + H2O (R03254, EC 2.5.1.55). Catalysed by 2-dehydro-3-deoxyphosphooctonate aldolase (KDO 8-P synthase): DM992_09700.
* 3-Deoxy-D-manno-octulosonate 8-phosphate => 3-Deoxy-D-manno-octulosonate. 3-Deoxy-D-manno-octulosonate 8-phosphate + H2O <=> 3-Deoxy-D-manno-octulosonate + Orthophosphate (R03350, EC 3.1.3.45). Catalysed by 3-deoxy-D-manno-octulosonate 8-phosphate phosphatase (KDO 8-P phosphatase): DM992_05950.
* 3-Deoxy-D-manno-octulosonate => CMP-3-deoxy-D-manno-octulosonate. CTP + 3-Deoxy-D-manno-octulosonate <=> Diphosphate + CMP-3-deoxy-D-manno-octulosonate (R03351, EC 2.7.7.38). Catalysed by 3-deoxy-manno-octulosonate cytidylyltransferase (CMP-KDO synthetase): DM992_07230.
* Sedoheptulose 7-phosphate <=> D-glycero-beta-D-manno-Heptose 7-phosphate (R05645, EC 5.3.1.28). Catalysed by D-sedoheptulose 7-phosphate isomerase: DM992_02830.
* D-glycero-beta-D-manno-Heptose 7-phosphate => D-glycero-beta-D-manno-Heptose 1,7-bisphosphate. ATP + D-glycero-beta-D-manno-Heptose 7-phosphate <=> ADP + D-glycero-beta-D-manno-Heptose 1,7-bisphosphate (R05646, EC 2.7.1.167). Catalysed by D-glycero-beta-D-manno-heptose-7-phosphate kinase: rfaE1 (DM992_16350).
* D-glycero-beta-D-manno-Heptose 1,7-bisphosphate => D-glycero-beta-D-manno-Heptose 1-phosphate. D-glycero-beta-D-manno-Heptose 1,7-bisphosphate + H2O <=> D-glycero-beta-D-manno-Heptose 1-phosphate + Orthophosphate (R05647, EC 3.1.3.82). Catalysed by D-glycero-D-manno-heptose 1,7-bisphosphate phosphatase: DM992_06465.
* D-glycero-beta-D-manno-Heptose 1-phosphate => ADP-D-glycero-beta-D-manno-heptose. ATP + D-glycero-beta-D-manno-Heptose 1-phosphate <=> Diphosphate + ADP-D-glycero-beta-D-manno-heptose (R05644, EC 2.7.7.70). Catalysed by D-glycero-beta-D-manno-heptose 1-phosphate adenylyltransferase: rfaE2 (DM992_05310).
* ADP-D-glycero-beta-D-manno-heptose <=> ADP-L-glycero-beta-D-manno-heptose (R05176, EC 5.1.3.20). Catalysed by ADP-L-glycero-D-manno-heptose 6-epimerase: rfaD (DM992_16345).
* Sedoheptulose 7-phosphate <=> D-glycero-alpha-D-manno-Heptose 7-phosphate (R09769, EC 5.3.1.28). Catalysed by D-sedoheptulose 7-phosphate isomerase: DM992_02830.
* D-glycero-alpha-D-manno-Heptose 1,7-bisphosphate => D-glycero-alpha-D-manno-Heptose 1-phosphate. D-glycero-alpha-D-manno-Heptose 1,7-bisphosphate + H2O <=> D-glycero-alpha-D-manno-Heptose 1-phosphate + Orthophosphate (R09771, EC 3.1.3.83). Catalysed by D-glycero-D-manno-heptose 1,7-bisphosphate phosphatase: DM992_06465.
* Octadecanoyl-[acyl-carrier protein] + H. pylori KDO2-lipid IVA <=> Stearoyl-KDO2-lipid IVA + Acyl-carrier protein (R12193, EC 2.3.1.-). Catalysed by Kdo2-lipid IVA lauroyltransferase/acyltransferase: DM992_12465, DM992_04405.
* D-Arabinose 5-phosphate <=> D-Ribulose 5-phosphate (R01530, EC 5.3.1.13). Catalysed by arabinose-5-phosphate isomerase: DM992_05955.
* 3-Deoxy-D-manno-octulosonyl-lipid IV(A) + CMP-3-deoxy-D-manno-octulosonate <=> Di[3-deoxy-D-manno-octulosonyl]-lipid IV(A) + CMP (R06285, EC 2.4.99.13). Catalysed by 3-deoxy-D-manno-octulosonic-acid transferase: DM992_17130.

Other genes on the map
* waaC (DM992_16720): lipopolysaccharide heptosyltransferase I [K02841; EC 2.4.99.23]
* waaC (DM992_17140): lipopolysaccharide heptosyltransferase I [K02841; EC 2.4.99.23]
* waaF (DM992_06805): lipopolysaccharide heptosyltransferase II [K02843; EC 2.4.99.24]
* DM992_08495: LPS core biosynthesis protein [K02849; EC 2.4.99.25]
* DM992_08500: polymerase [K02847; EC 2.4.99.26]
